# Metabolic pathways - Bifidobacterium adolescentis ATCC 15703 (part 2 of 4)
KEGG pathway bad01100
Organism: Bifidobacterium adolescentis ATCC 15703 (Prokaryotes > Bacteria > Actinomycetota > Bifidobacterium)
The steps and any description are KEGG's general ones. This genome's genes are matched to them by orthology.

[Leucine biosynthesis, 2-oxoisovalerate => 2-oxoisocaproate (module M00432, complete in this genome)]
2. alpha-Isopropylmalate => (2R,3S)-3-Isopropylmalate. alpha-Isopropylmalate <=> 2-Isopropylmaleate + H2O (R03968, EC 4.2.1.33). Catalysed by 3-isopropylmalate/(R)-2-methylmalate dehydratase large subunit: leuC (BAD_0179); 3-isopropylmalate/(R)-2-methylmalate dehydratase small subunit: leuD (BAD_0180). Then: (2R,3S)-3-Isopropylmalate <=> 2-Isopropylmaleate + H2O (R04001, EC 4.2.1.33). Catalysed by 3-isopropylmalate/(R)-2-methylmalate dehydratase large subunit: leuC; 3-isopropylmalate/(R)-2-methylmalate dehydratase small subunit: leuD.
3. (2R,3S)-3-Isopropylmalate <=> 4-Methyl-2-oxopentanoate. (2R,3S)-3-Isopropylmalate + NAD+ <=> (2S)-2-Isopropyl-3-oxosuccinate + NADH + H+ (R04426, EC 1.1.1.85). Catalysed by 3-isopropylmalate dehydrogenase: leuB (BAD_1340). Then: 4-Methyl-2-oxopentanoate + CO2 <=> (2S)-2-Isopropyl-3-oxosuccinate (R01652). Non-enzymatic.

[dTDP-L-Rha biosynthesis, Glc-1P => dTDP-L-Rha (module M00793, complete in this genome)]
1. D-Glucose 1-phosphate <=> dTDP-glucose. dTTP + D-Glucose 1-phosphate <=> Diphosphate + dTDP-glucose (R02328, EC 2.7.7.24). Catalysed by glucose-1-phosphate thymidylyltransferase: BAD_1509.
2. dTDP-glucose <=> dTDP-4-oxo-6-deoxy-D-glucose. dTDP-glucose <=> dTDP-4-oxo-6-deoxy-D-glucose + H2O (R06513, EC 4.2.1.46). Catalysed by dTDP-glucose 4,6-dehydratase: rmlB1 (BAD_1495), rmlB1 (BAD_1507).
3. dTDP-4-oxo-6-deoxy-D-glucose <=> dTDP-4-dehydro-beta-L-rhamnose (R06514, EC 5.1.3.13). Catalysed by dTDP-4-dehydrorhamnose 3,5-epimerase/reductase: rmlCD (BAD_1508).
4. dTDP-4-dehydro-beta-L-rhamnose <=> dTDP-L-rhamnose. dTDP-L-rhamnose + NADP+ <=> dTDP-4-dehydro-beta-L-rhamnose + NADPH + H+ (R02777, EC 1.1.1.133). Catalysed by dTDP-4-dehydrorhamnose 3,5-epimerase/reductase: rmlCD.

[Thiamine salvage pathway, HMP/HET => TMP (module M00899, complete in this genome)]
1. 5-(2-Hydroxyethyl)-4-methylthiazole <=> 4-Methyl-5-(2-phosphooxyethyl)thiazole. ATP + 5-(2-Hydroxyethyl)-4-methylthiazole <=> ADP + 4-Methyl-5-(2-phosphooxyethyl)thiazole (R04448, EC 2.7.1.50). Catalysed by hydroxyethylthiazole kinase: thiM (BAD_1144).
2. New starting compound: 4-Amino-5-hydroxymethyl-2-methylpyrimidine <=> 4-Amino-2-methyl-5-(phosphooxymethyl)pyrimidine. ATP + 4-Amino-5-hydroxymethyl-2-methylpyrimidine <=> ADP + 4-Amino-2-methyl-5-(phosphooxymethyl)pyrimidine (R03471, EC 2.7.1.49). Catalysed by hydroxymethylpyrimidine/phosphomethylpyrimidine kinase: thiD (BAD_1146).
3. 4-Amino-2-methyl-5-(phosphooxymethyl)pyrimidine <=> 4-Amino-5-hydroxymethyl-2-methylpyrimidine diphosphate. ATP + 4-Amino-2-methyl-5-(phosphooxymethyl)pyrimidine <=> ADP + 4-Amino-5-hydroxymethyl-2-methylpyrimidine diphosphate (R04509, EC 2.7.4.7). Catalysed by hydroxymethylpyrimidine/phosphomethylpyrimidine kinase: thiD.
4. 4-Amino-5-hydroxymethyl-2-methylpyrimidine diphosphate + 4-Methyl-5-(2-phosphooxyethyl)thiazole <=> Thiamin monophosphate. 4-Amino-5-hydroxymethyl-2-methylpyrimidine diphosphate + 4-Methyl-5-(2-phosphooxyethyl)thiazole <=> Diphosphate + Thiamin monophosphate (R03223, EC 2.5.1.3). Catalysed by thiamine-phosphate pyrophosphorylase: BAD_1145.

[Serine biosynthesis, glycerate-3P => serine (module M00020, complete in this genome)]
1. 3-Phospho-D-glycerate <=> 3-Phosphonooxypyruvate. 3-Phospho-D-glycerate + NAD+ <=> 3-Phosphonooxypyruvate + NADH + H+ (R01513, EC 1.1.1.95). Catalysed by D-3-phosphoglycerate dehydrogenase / 2-oxoglutarate reductase: serA (BAD_1112).
2. 3-Phosphonooxypyruvate <=> O-Phospho-L-serine. O-Phospho-L-serine + 2-Oxoglutarate <=> 3-Phosphonooxypyruvate + L-Glutamate (R04173, EC 2.6.1.52). Catalysed by phosphoserine aminotransferase: serC (BAD_0383).
3. O-Phospho-L-serine <=> L-Serine. O-Phospho-L-serine + H2O <=> L-Serine + Orthophosphate (R00582, EC 3.1.3.3). Catalysed by phosphoserine phosphatase: serB (BAD_0545).

[Proline biosynthesis, glutamate => proline (module M00015, complete in this genome)]
1. L-Glutamate <=> L-Glutamyl 5-phosphate. ATP + L-Glutamate <=> ADP + L-Glutamyl 5-phosphate (R00239, EC 2.7.2.11). Catalysed by glutamate 5-kinase: proB (BAD_0243).
2. L-Glutamyl 5-phosphate <=> L-Glutamate 5-semialdehyde. L-Glutamate 5-semialdehyde + Orthophosphate + NADP+ <=> L-Glutamyl 5-phosphate + NADPH + H+ (R03313, EC 1.2.1.41). Catalysed by glutamate-5-semialdehyde dehydrogenase: proA (BAD_0901).
3. L-Glutamate 5-semialdehyde <=> (S)-1-Pyrroline-5-carboxylate. L-Glutamate 5-semialdehyde <=> (S)-1-Pyrroline-5-carboxylate + H2O (R03314). Non-enzymatic.
4. (S)-1-Pyrroline-5-carboxylate <=> L-Proline. L-Proline + NADP+ <=> (S)-1-Pyrroline-5-carboxylate + NADPH + H+ (R01251, EC 1.5.1.2). Catalysed by pyrroline-5-carboxylate reductase: proC (BAD_0608).

[UDP-Glc biosynthesis, Glc => UDP-Glc (module M00549, complete in this genome)]
1. alpha-D-Glucose <=> alpha-D-Glucose 6-phosphate. Polyphosphate + alpha-D-Glucose <=> Polyphosphate + alpha-D-Glucose 6-phosphate (R02189, EC 2.7.1.63). Catalysed by polyphosphate glucokinase: ppgK (BAD_0957).
2. alpha-D-Glucose 6-phosphate <=> D-Glucose 1-phosphate. D-Glucose 1-phosphate <=> alpha-D-Glucose 6-phosphate (R00959, EC 5.4.2.2). Catalysed by phosphoglucomutase: pgm (BAD_0365).
3. D-Glucose 1-phosphate <=> UDP-glucose. UTP + D-Glucose 1-phosphate <=> Diphosphate + UDP-glucose (R00289, EC 2.7.7.9). Catalysed by UTP--glucose-1-phosphate uridylyltransferase: ugpA (BAD_0816).

[Arginine biosynthesis, ornithine => arginine (module M00844, complete in this genome)]
1. Carbamoyl phosphate + L-Ornithine <=> L-Citrulline. Carbamoyl phosphate + L-Ornithine <=> Orthophosphate + L-Citrulline (R01398, EC 2.1.3.3). Catalysed by ornithine carbamoyltransferase: argF (BAD_0921).
2. L-Citrulline + L-Aspartate <=> N-(L-Arginino)succinate. ATP + L-Citrulline + L-Aspartate <=> AMP + Diphosphate + N-(L-Arginino)succinate (R01954, EC 6.3.4.5). Catalysed by argininosuccinate synthase: argG (BAD_0919).
3. N-(L-Arginino)succinate <=> L-Arginine + Fumarate. N-(L-Arginino)succinate <=> Fumarate + L-Arginine (R01086, EC 4.3.2.1). Catalysed by argininosuccinate lyase: argH (BAD_0918).

[Phosphate acetyltransferase-acetate kinase pathway, acetyl-CoA => acetate (module M00579, complete in this genome)]
1. Acetyl-CoA <=> Acetyl phosphate. Acetyl-CoA + Orthophosphate <=> CoA + Acetyl phosphate (R00230, EC 2.3.1.8). Catalysed by phosphate acetyltransferase: pta (BAD_0688).
2. Acetyl phosphate <=> Acetate. ATP + Acetate <=> ADP + Acetyl phosphate (R00315, EC 2.7.2.1). Catalysed by acetate kinase: ackA (BAD_0689).

[Glycogen degradation, glycogen => glucose-6P (module M00855, complete in this genome)]
1. Starch <=> D-Glucose 1-phosphate. Starch + Orthophosphate <=> Amylose + D-Glucose 1-phosphate (R02111, EC 2.4.1.1). Catalysed by glycogen phosphorylase: glgP (BAD_0030); 4-alpha-glucanotransferase: malQ1 (BAD_0308), malQ (BAD_1560); pullulanase: pulA (BAD_0708), pulA (BAD_1559).
2. D-Glucose 1-phosphate <=> D-Glucose 6-phosphate (R08639, EC 5.4.2.2). Catalysed by phosphoglucomutase: pgm.

[Tetrahydrofolate biosynthesis, GTP => THF (module M00126, partly present)]
1. GTP <=> Formamidopyrimidine nucleoside triphosphate. GTP + H2O <=> Formamidopyrimidine nucleoside triphosphate (R00428, EC 3.5.4.16). Catalysed by GTP cyclohydrolase IA: folE (BAD_0410).
2. Formamidopyrimidine nucleoside triphosphate <=> 2,5-Diaminopyrimidine nucleoside triphosphate. Formamidopyrimidine nucleoside triphosphate + H2O <=> 2,5-Diaminopyrimidine nucleoside triphosphate + Formate (R05046, EC 3.5.4.16). Catalysed by GTP cyclohydrolase IA: folE.
3. 2,5-Diaminopyrimidine nucleoside triphosphate <=> 2,5-Diamino-6-(5'-triphosphoryl-3',4'-trihydroxy-2'-oxopentyl)-amino-4-oxopyrimidine (R05048, EC 3.5.4.16). Catalysed by GTP cyclohydrolase IA: folE.
4. 2,5-Diamino-6-(5'-triphosphoryl-3',4'-trihydroxy-2'-oxopentyl)-amino-4-oxopyrimidine <=> 7,8-Dihydroneopterin 3'-triphosphate. 7,8-Dihydroneopterin 3'-triphosphate + H2O <=> 2,5-Diamino-6-(5'-triphosphoryl-3',4'-trihydroxy-2'-oxopentyl)-amino-4-oxopyrimidine (R04639, EC 3.5.4.16). Catalysed by GTP cyclohydrolase IA: folE.
5. 7,8-Dihydroneopterin 3'-triphosphate <=> Dihydroneopterin phosphate. Reaction R04638. No gene is listed for this step.
6. Dihydroneopterin phosphate <=> 7,8-Dihydroneopterin. Reaction R04621. No gene is listed for this step.
  Alternative to steps 5-6: 7,8-Dihydroneopterin 3'-triphosphate <=> 7,8-Dihydroneopterin. 7,8-Dihydroneopterin 3'-triphosphate + 3 H2O <=> 7,8-Dihydroneopterin + 3 Orthophosphate (R04620, EC 3.1.3.1). Catalysed by alkaline phosphatase: BAD_1548.
7. 7,8-Dihydroneopterin <=> 6-(Hydroxymethyl)-7,8-dihydropterin. 7,8-Dihydroneopterin <=> Glycolaldehyde + 6-(Hydroxymethyl)-7,8-dihydropterin (R03504, EC 4.1.2.25). Catalysed by dihydroneopterin aldolase / 2-amino-4-hydroxy-6-hydroxymethyldihydropteridine diphosphokinase: sulD (BAD_0412).
8. 6-(Hydroxymethyl)-7,8-dihydropterin <=> 6-Hydroxymethyl-7,8-dihydropterin diphosphate. ATP + 6-(Hydroxymethyl)-7,8-dihydropterin <=> AMP + 6-Hydroxymethyl-7,8-dihydropterin diphosphate (R03503, EC 2.7.6.3). Catalysed by dihydroneopterin aldolase / 2-amino-4-hydroxy-6-hydroxymethyldihydropteridine diphosphokinase: sulD.
9. From the product of step 7: 6-(Hydroxymethyl)-7,8-dihydropterin <=> Dihydropteroate. 6-(Hydroxymethyl)-7,8-dihydropterin + 4-Aminobenzoate <=> Dihydropteroate + H2O (R03066, EC 2.5.1.15). Catalysed by dihydropteroate synthase: folP (BAD_0411).
10. From the product of step 8: 6-Hydroxymethyl-7,8-dihydropterin diphosphate <=> Dihydropteroate. 6-Hydroxymethyl-7,8-dihydropterin diphosphate + 4-Aminobenzoate <=> Diphosphate + Dihydropteroate (R03067, EC 2.5.1.15). Catalysed by dihydropteroate synthase: folP.
11. Dihydropteroate <=> Dihydrofolate. ATP + Dihydropteroate + L-Glutamate <=> ADP + Orthophosphate + Dihydrofolate (R02237, EC 6.3.2.12, 6.3.2.17). Catalysed by dihydrofolate synthase / folylpolyglutamate synthase: folC (BAD_1088).
12. Dihydrofolate <=> Tetrahydrofolate. Tetrahydrofolate + NAD+ <=> Dihydrofolate + NADH + H+ (R00936, EC 1.5.1.3). Catalysed by dihydrofolate reductase: dfrA (BAD_0389). Alternatively: Tetrahydrofolate + NADP+ <=> Dihydrofolate + NADPH + H+ (R00939, EC 1.5.1.3). Catalysed by dihydrofolate reductase: dfrA.

[Citrate cycle (TCA cycle, Krebs cycle) (module M00009, partly present)]
1. Acetyl-CoA + Oxaloacetate <=> Citrate. Reaction R00351 (gltA2), as in step 1 of module M00010.
2. Citrate <=> Isocitrate. Reaction R01325 (acn), as in step 2 of module M00010. Then: Reaction R01900 (acn), as in step 2 of module M00010. Alternatively: Reaction R01324 (acn), as in step 2 of module M00010.
3. Isocitrate <=> 2-Oxoglutarate. Reaction R01899 (icd1), as in step 3 of module M00010. Then: Reaction R00268 (icd1), as in step 3 of module M00010. Alternatively: Reaction R00267 (icd1), as in step 3 of module M00010.
4. 2-Oxoglutarate + Enzyme N6-(lipoyl)lysine => [Dihydrolipoyllysine-residue succinyltransferase] S-succinyldihydrolipoyllysine. Reaction R00621 then R03316 or R01700. No gene is listed for this step.
5. [Dihydrolipoyllysine-residue succinyltransferase] S-succinyldihydrolipoyllysine => Succinyl-CoA + Enzyme N6-(dihydrolipoyl)lysine. Reaction R02570. No gene is listed for this step.
6. Enzyme N6-(dihydrolipoyl)lysine <=> Enzyme N6-(lipoyl)lysine. Enzyme N6-(dihydrolipoyl)lysine + NAD+ <=> Enzyme N6-(lipoyl)lysine + NADH + H+ (R07618, EC 1.8.1.4). Catalysed by dihydrolipoyl dehydrogenase: pdhD (BAD_0945).
7. Succinyl-CoA <=> Succinate. ATP + Succinate + CoA <=> ADP + Orthophosphate + Succinyl-CoA (R00405, EC 6.2.1.5). Catalysed by succinyl-CoA synthetase alpha subunit: sucD (BAD_0809); succinyl-CoA synthetase beta subunit: sucC (BAD_0808).
8. Succinate <=> Fumarate. Quinone + Succinate <=> Hydroquinone + Fumarate (R02164, EC 1.3.5.1). Catalysed by succinate dehydrogenase flavoprotein subunit: sdhA (BAD_0593); succinate dehydrogenase iron-sulfur subunit: BAD_0592.
9. Fumarate <=> (S)-Malate. Reaction R01082. No gene is listed for this step.
10. (S)-Malate <=> Oxaloacetate. Reaction R00342 or R00361. No gene is listed for this step.

[Reductive pentose phosphate cycle (Calvin cycle) (module M00165, partly present)]
1. CO2 + D-Ribulose 1,5-bisphosphate <=> 3-Phospho-D-glycerate. Reaction R00024. No gene is listed for this step.
2. 3-Phospho-D-glycerate <=> 3-Phospho-D-glyceroyl phosphate. Reaction R01512 (pgk), as in step 3 of module M00002.
3. 3-Phospho-D-glyceroyl phosphate <=> D-Glyceraldehyde 3-phosphate. Reaction R01061 (gap), as in step 2 of module M00002.
4. D-Glyceraldehyde 3-phosphate <=> Glycerone phosphate. Reaction R01015 (tpi), as in step 1 of module M00002.
5. D-Glyceraldehyde 3-phosphate + Glycerone phosphate <=> D-Fructose 1,6-bisphosphate. D-Fructose 1,6-bisphosphate <=> Glycerone phosphate + D-Glyceraldehyde 3-phosphate (R01068, EC 4.1.2.13). Catalysed by fructose-bisphosphate aldolase, class II: fba (BAD_0066).
6. D-Fructose 1,6-bisphosphate <=> D-Fructose 6-phosphate. Reaction R00762. No gene is listed for this step.
7. D-Fructose 6-phosphate + D-Glyceraldehyde 3-phosphate <=> D-Erythrose 4-phosphate + D-Xylulose 5-phosphate. Reaction R01067 (tkt), as in step 8 of module M00004.
8. D-Erythrose 4-phosphate + Glycerone phosphate <=> Sedoheptulose 1,7-bisphosphate. Sedoheptulose 1,7-bisphosphate <=> Glycerone phosphate + D-Erythrose 4-phosphate (R01829, EC 4.1.2.13). Catalysed by fructose-bisphosphate aldolase, class II: fba.
9. From the product of step 7: D-Erythrose 4-phosphate + D-Fructose 6-phosphate <=> Sedoheptulose 7-phosphate + D-Glyceraldehyde 3-phosphate. Reaction R08575 (tal), as in step 7 of module M00004.
10. From the product of step 8: Sedoheptulose 1,7-bisphosphate <=> Sedoheptulose 7-phosphate. Reaction R01845. No gene is listed for this step.
11. Sedoheptulose 7-phosphate + D-Glyceraldehyde 3-phosphate <=> D-Ribose 5-phosphate + D-Xylulose 5-phosphate. Reaction R01641 (tkt), as in step 6 of module M00004.
12. D-Ribose 5-phosphate <=> D-Ribulose 5-phosphate. Reaction R01056 (BAD_0361), as in step 5 of module M00004.
13. From the product of step 11: D-Xylulose 5-phosphate <=> D-Ribulose 5-phosphate. Reaction R01529 (rpe), as in step 4 of module M00004.
14. D-Ribulose 5-phosphate <=> D-Ribulose 1,5-bisphosphate. Reaction R01523. No gene is listed for this step.

[Histidine biosynthesis, PRPP => histidine (module M00026, partly present)]
1. 5-Phospho-alpha-D-ribose 1-diphosphate <=> 1-(5-Phospho-D-ribosyl)-ATP. 1-(5-Phospho-D-ribosyl)-ATP + Diphosphate <=> ATP + 5-Phospho-alpha-D-ribose 1-diphosphate (R01071, EC 2.4.2.17). Catalysed by ATP phosphoribosyltransferase: hisG (BAD_0795).
2. 1-(5-Phospho-D-ribosyl)-ATP <=> Phosphoribosyl-AMP. 1-(5-Phospho-D-ribosyl)-ATP + H2O <=> Phosphoribosyl-AMP + Diphosphate (R04035, EC 3.6.1.31). Catalysed by phosphoribosyl-ATP pyrophosphohydrolase: hisE (BAD_0794).
3. Phosphoribosyl-AMP <=> 5-(5-Phospho-D-ribosylaminoformimino)-1-(5-phosphoribosyl)-imidazole-4-carboxamide. Phosphoribosyl-AMP + H2O <=> 5-(5-Phospho-D-ribosylaminoformimino)-1-(5-phosphoribosyl)-imidazole-4-carboxamide (R04037, EC 3.5.4.19). Catalysed by phosphoribosyl-AMP cyclohydrolase: hisI (BAD_0788).
4. 5-(5-Phospho-D-ribosylaminoformimino)-1-(5-phosphoribosyl)-imidazole-4-carboxamide <=> N-(5'-Phospho-D-1'-ribulosylformimino)-5-amino-1-(5''-phospho-D-ribosyl)-4-imidazolecarboxamide (R04640, EC 5.3.1.16). Catalysed by phosphoribosyl isomerase A: hisA (BAD_1124).
5. N-(5'-Phospho-D-1'-ribulosylformimino)-5-amino-1-(5''-phospho-D-ribosyl)-4-imidazolecarboxamide <=> D-erythro-1-(Imidazol-4-yl)glycerol 3-phosphate. N-(5'-Phospho-D-1'-ribulosylformimino)-5-amino-1-(5''-phospho-D-ribosyl)-4-imidazolecarboxamide + L-Glutamine <=> D-erythro-1-(Imidazol-4-yl)glycerol 3-phosphate + 1-(5'-Phosphoribosyl)-5-amino-4-imidazolecarboxamide + L-Glutamate (R04558, EC 4.3.2.10). Catalysed by imidazole glycerol-phosphate synthase subunit HisF: hisF (BAD_0787); imidazole glycerol-phosphate synthase subunit HisH: hisH (BAD_1125).
6. D-erythro-1-(Imidazol-4-yl)glycerol 3-phosphate <=> 3-(Imidazol-4-yl)-2-oxopropyl phosphate. D-erythro-1-(Imidazol-4-yl)glycerol 3-phosphate <=> 3-(Imidazol-4-yl)-2-oxopropyl phosphate + H2O (R03457, EC 4.2.1.19). Catalysed by imidazoleglycerol-phosphate dehydratase: hisB (BAD_1127).
7. 3-(Imidazol-4-yl)-2-oxopropyl phosphate <=> L-Histidinol phosphate. L-Histidinol phosphate + 2-Oxoglutarate <=> 3-(Imidazol-4-yl)-2-oxopropyl phosphate + L-Glutamate (R03243, EC 2.6.1.9). Catalysed by histidinol-phosphate aminotransferase: hisC (BAD_1128).
8. L-Histidinol phosphate <=> L-Histidinol. Reaction R03013. No gene is listed for this step.
9. L-Histidinol <=> L-Histidinal. L-Histidinol + NAD+ <=> L-Histidinal + NADH + H+ (R03012, EC 1.1.1.23). Catalysed by histidinol dehydrogenase: hisD (BAD_1129).
10. L-Histidinal <=> L-Histidine. L-Histidinal + H2O + NAD+ <=> L-Histidine + NADH + H+ (R01163, EC 1.1.1.23). Catalysed by histidinol dehydrogenase: hisD.

[C5 isoprenoid biosynthesis, non-mevalonate pathway (module M00096, partly present)]
1. D-Glyceraldehyde 3-phosphate + Pyruvate <=> 1-Deoxy-D-xylulose 5-phosphate. Pyruvate + D-Glyceraldehyde 3-phosphate <=> 1-Deoxy-D-xylulose 5-phosphate + CO2 (R05636, EC 2.2.1.7). Catalysed by 1-deoxy-D-xylulose-5-phosphate synthase: dxs (BAD_0513).
2. 1-Deoxy-D-xylulose 5-phosphate <=> 2-C-Methyl-D-erythritol 4-phosphate. 2-C-Methyl-D-erythritol 4-phosphate + NADP+ <=> 1-Deoxy-D-xylulose 5-phosphate + NADPH + H+ (R05688, EC 1.1.1.267). Catalysed by 1-deoxy-D-xylulose-5-phosphate reductoisomerase: ispC (BAD_1158).
3. 2-C-Methyl-D-erythritol 4-phosphate <=> 4-(Cytidine 5'-diphospho)-2-C-methyl-D-erythritol. 2-C-Methyl-D-erythritol 4-phosphate + CTP <=> 4-(Cytidine 5'-diphospho)-2-C-methyl-D-erythritol + Diphosphate (R05633, EC 2.7.7.60). Catalysed by 2-C-methyl-D-erythritol 4-phosphate cytidylyltransferase: ispD (BAD_0269).
4. 4-(Cytidine 5'-diphospho)-2-C-methyl-D-erythritol <=> 2-Phospho-4-(cytidine 5'-diphospho)-2-C-methyl-D-erythritol. 4-(Cytidine 5'-diphospho)-2-C-methyl-D-erythritol + ATP <=> 2-Phospho-4-(cytidine 5'-diphospho)-2-C-methyl-D-erythritol + ADP (R05634, EC 2.7.1.148). Catalysed by 4-diphosphocytidyl-2-C-methyl-D-erythritol kinase: ispE (BAD_1616).
5. 2-Phospho-4-(cytidine 5'-diphospho)-2-C-methyl-D-erythritol <=> 2-C-Methyl-D-erythritol 2,4-cyclodiphosphate. 2-Phospho-4-(cytidine 5'-diphospho)-2-C-methyl-D-erythritol <=> 2-C-Methyl-D-erythritol 2,4-cyclodiphosphate + CMP (R05637, EC 4.6.1.12). Catalysed by 2-C-methyl-D-erythritol 2,4-cyclodiphosphate synthase: ispF (BAD_0669).
6. 2-C-Methyl-D-erythritol 2,4-cyclodiphosphate <=> 1-Hydroxy-2-methyl-2-butenyl 4-diphosphate. 2-C-Methyl-D-erythritol 2,4-cyclodiphosphate + 2 Reduced ferredoxin <=> 1-Hydroxy-2-methyl-2-butenyl 4-diphosphate + H2O + 2 Oxidized ferredoxin (R08689, EC 1.17.7.1). Catalysed by (E)-4-hydroxy-3-methylbut-2-enyl-diphosphate synthase: ispG (BAD_1157). Alternatively: 1-Hydroxy-2-methyl-2-butenyl 4-diphosphate + H2O + Oxidized flavodoxin <=> 2-C-Methyl-D-erythritol 2,4-cyclodiphosphate + Reduced flavodoxin (R10859, EC 1.17.7.3). Catalysed by (E)-4-hydroxy-3-methylbut-2-enyl-diphosphate synthase: ispG.
7. 1-Hydroxy-2-methyl-2-butenyl 4-diphosphate <=> Isopentenyl diphosphate. 1-Hydroxy-2-methyl-2-butenyl 4-diphosphate + 2 Reduced ferredoxin + 2 H+ <=> Isopentenyl diphosphate + 2 Oxidized ferredoxin + H2O (R05884, EC 1.17.7.4). Catalysed by 4-hydroxy-3-methylbut-2-en-1-yl diphosphate reductase: ispH (BAD_1081).
8. Isopentenyl diphosphate <=> Dimethylallyl diphosphate. Reaction R01123. No gene is listed for this step.

[Shikimate pathway, phosphoenolpyruvate + erythrose-4P => chorismate (module M00022, partly present)]
1. Phosphoenolpyruvate + D-Erythrose 4-phosphate <=> 2-Dehydro-3-deoxy-D-arabino-heptonate 7-phosphate. Phosphoenolpyruvate + D-Erythrose 4-phosphate + H2O <=> 2-Dehydro-3-deoxy-D-arabino-heptonate 7-phosphate + Orthophosphate (R01826, EC 2.5.1.54). Catalysed by 3-deoxy-7-phosphoheptulonate synthase: aroG2 (BAD_0273), aroG (BAD_0274).
2. 2-Dehydro-3-deoxy-D-arabino-heptonate 7-phosphate <=> 3-Dehydroquinate. 2-Dehydro-3-deoxy-D-arabino-heptonate 7-phosphate <=> 3-Dehydroquinate + Orthophosphate (R03083, EC 4.2.3.4). Catalysed by shikimate kinase / 3-dehydroquinate synthase: aroB (BAD_0705).
3. 3-Dehydroquinate <=> 3-Dehydroshikimate. 3-Dehydroquinate <=> 3-Dehydroshikimate + H2O (R03084, EC 4.2.1.10). Catalysed by 3-dehydroquinate dehydratase II: aroQ (BAD_0706).
4. 3-Dehydroshikimate <=> Shikimate. Reaction R02413. No gene is listed for this step.
5. Shikimate <=> Shikimate 3-phosphate. ATP + Shikimate <=> ADP + Shikimate 3-phosphate (R02412, EC 2.7.1.71). Catalysed by shikimate kinase / 3-dehydroquinate synthase: aroB.
6. Shikimate 3-phosphate <=> 5-O-(1-Carboxyvinyl)-3-phosphoshikimate. Phosphoenolpyruvate + Shikimate 3-phosphate <=> Orthophosphate + 5-O-(1-Carboxyvinyl)-3-phosphoshikimate (R03460, EC 2.5.1.19). Catalysed by 3-phosphoshikimate 1-carboxyvinyltransferase: BAD_0685.
7. 5-O-(1-Carboxyvinyl)-3-phosphoshikimate <=> Chorismate. 5-O-(1-Carboxyvinyl)-3-phosphoshikimate <=> Chorismate + Orthophosphate (R01714, EC 4.2.3.5). Catalysed by chorismate synthase: aroC (BAD_0704).

[Guanine ribonucleotide biosynthesis, IMP => GDP,GTP (module M00050, partly present)]
1. IMP <=> Xanthosine 5'-phosphate. IMP + NAD+ + H2O <=> Xanthosine 5'-phosphate + NADH + H+ (R01130, EC 1.1.1.205). Catalysed by IMP dehydrogenase: guaB (BAD_0450), BAD_0777.
2. Xanthosine 5'-phosphate <=> GMP. ATP + Xanthosine 5'-phosphate + Ammonia <=> AMP + Diphosphate + GMP (R01230, EC 6.3.5.2). Catalysed by GMP synthase (glutamine-hydrolysing): BAD_0213, guaA (BAD_0686). Alternatively: ATP + Xanthosine 5'-phosphate + L-Glutamine + H2O <=> AMP + Diphosphate + GMP + L-Glutamate (R01231, EC 6.3.5.2). Catalysed by GMP synthase (glutamine-hydrolysing): BAD_0213, guaA.
3. GMP <=> GDP. ATP + GMP <=> ADP + GDP (R00332, EC 2.7.4.8). Catalysed by guanylate kinase: BAD_0538.
4. GDP <=> GTP. Reaction R00330. No gene is listed for this step.

[Fatty acid biosynthesis, initiation (module M00082, partly present)]
1. Acetyl-CoA <=> Malonyl-CoA. ATP + Acetyl-CoA + HCO3- <=> ADP + Orthophosphate + Malonyl-CoA (R00742, EC 6.4.1.2). Catalysed by acetyl-CoA/propionyl-CoA/long-chain acyl-CoA carboxylase, biotin carboxylase, biotin carboxyl carrier protein: BAD_0254.
2. Malonyl-CoA <=> Malonyl-[acyl-carrier protein]. Malonyl-CoA + Acyl-carrier protein <=> CoA + Malonyl-[acyl-carrier protein] (R01626, EC 2.3.1.-). Catalysed by fatty acid synthase, bacteria type: fas.
3. From the substrate of step 1: Acetyl-CoA <=> Acetyl-[acyl-carrier protein]. Acetyl-CoA + Acyl-carrier protein <=> CoA + Acetyl-[acyl-carrier protein] (R01624, EC 2.3.1.-). Catalysed by fatty acid synthase, bacteria type: fas.
4. Acetyl-[acyl-carrier protein] + Malonyl-[acyl-carrier protein] <=> Acetoacetyl-[acp]. Reaction R04355 (fas), as in step 1 of module M00083.

[Phenylalanine biosynthesis, chorismate => phenylpyruvate => phenylalanine (module M00024, partly present)]
1. Chorismate <=> Prephenate (R01715, EC 5.4.99.5). Catalysed by chorismate mutase: BAD_1452; chorismate mutase / prephenate dehydratase: pheA (BAD_1067).
2. Prephenate <=> Phenylpyruvate. Prephenate <=> Phenylpyruvate + H2O + CO2 (R01373, EC 4.2.1.51). Catalysed by chorismate mutase / prephenate dehydratase: pheA.
3. Phenylpyruvate <=> L-Phenylalanine. L-Phenylalanine + 2-Oxoglutarate <=> Phenylpyruvate + L-Glutamate (R00694, EC 2.6.1.1, 2.6.1.9). Catalysed by aspartate aminotransferase: aspC (BAD_0244); histidinol-phosphate aminotransferase: hisC; aspartate aminotransferase: BAD_0196.

[Tyrosine biosynthesis, chorismate => HPP => tyrosine (module M00025, partly present)]
1. Chorismate <=> Prephenate. Reaction R01715 (BAD_1452, pheA), as in step 1 of module M00024.
2. Prephenate <=> 3-(4-Hydroxyphenyl)pyruvate. Prephenate + NAD+ <=> 3-(4-Hydroxyphenyl)pyruvate + CO2 + NADH + H+ (R01728, EC 1.3.1.12). Catalysed by prephenate dehydrogenase: tyrA (BAD_1066).
3. 3-(4-Hydroxyphenyl)pyruvate <=> L-Tyrosine. L-Tyrosine + 2-Oxoglutarate <=> 3-(4-Hydroxyphenyl)pyruvate + L-Glutamate (R00734, EC 2.6.1.1, 2.6.1.9). Catalysed by aspartate aminotransferase: aspC; histidinol-phosphate aminotransferase: hisC; aspartate aminotransferase: BAD_0196.

[C10-C20 isoprenoid biosynthesis, bacteria (module M00364, partly present)]
1. Dimethylallyl diphosphate + Isopentenyl diphosphate <=> Geranyl diphosphate. Dimethylallyl diphosphate + Isopentenyl diphosphate <=> Diphosphate + Geranyl diphosphate (R01658, EC 2.5.1.1). Catalysed by geranylgeranyl diphosphate synthase, type I: idsA (BAD_1013).
2. Geranyl diphosphate + Isopentenyl diphosphate <=> trans,trans-Farnesyl diphosphate. Geranyl diphosphate + Isopentenyl diphosphate <=> Diphosphate + trans,trans-Farnesyl diphosphate (R02003, EC 2.5.1.10). Catalysed by geranylgeranyl diphosphate synthase, type I: idsA.
3. trans,trans-Farnesyl diphosphate + Isopentenyl diphosphate <=> Geranylgeranyl diphosphate. trans,trans-Farnesyl diphosphate + Isopentenyl diphosphate <=> Diphosphate + Geranylgeranyl diphosphate (R02061, EC 2.5.1.29). Catalysed by geranylgeranyl diphosphate synthase, type I: idsA.

[Methionine degradation (module M00035, partly present)]
1. L-Methionine <=> S-Adenosyl-L-methionine. Orthophosphate + Diphosphate + S-Adenosyl-L-methionine <=> ATP + L-Methionine + H2O (R00177, EC 2.5.1.6). Catalysed by S-adenosylmethionine synthetase: metK (BAD_0541).
2. S-Adenosyl-L-methionine <=> S-Adenosyl-L-homocysteine. S-Adenosyl-L-methionine + DNA cytosine <=> S-Adenosyl-L-homocysteine + 5-Methylcytosine in DNA (R04858, EC 2.1.1.37). Catalysed by DNA (cytosine-5)-methyltransferase 1: BAD_1233, kpn2kIM (BAD_1283).
3. S-Adenosyl-L-homocysteine <=> L-Homocysteine. Reaction R00192. No gene is listed for this step.
4. L-Serine + L-Homocysteine <=> L-Cystathionine. L-Serine + L-Homocysteine <=> L-Cystathionine + H2O (R01290, EC 4.2.1.22). Catalysed by cystathionine beta-synthase: cbsSV (BAD_0490).

[Adenine ribonucleotide biosynthesis, IMP => ADP,ATP (module M00049, partly present)]
1. IMP <=> N6-(1,2-Dicarboxyethyl)-AMP. GTP + IMP + L-Aspartate <=> GDP + Orthophosphate + N6-(1,2-Dicarboxyethyl)-AMP (R01135, EC 6.3.4.4). Catalysed by adenylosuccinate synthase: purA (BAD_0067).
2. N6-(1,2-Dicarboxyethyl)-AMP <=> AMP. N6-(1,2-Dicarboxyethyl)-AMP <=> Fumarate + AMP (R01083, EC 4.3.2.2). Catalysed by adenylosuccinate lyase: purB.
3. AMP <=> ADP. ATP + AMP <=> 2 ADP (R00127, EC 2.7.4.3). Catalysed by adenylate kinase: adk (BAD_0342).
4. ADP <=> ATP. Reaction R00331. No gene is listed for this step.

[Pyrimidine ribonucleotide biosynthesis, UMP => UDP/UTP,CDP/CTP (module M00052, partly present)]
1. UMP <=> UDP. ATP + UMP <=> ADP + UDP (R00158, EC 2.7.4.22). Catalysed by uridylate kinase: pyrH (BAD_0783).
2. UDP <=> UTP. Reaction R00156. No gene is listed for this step.
3. UTP <=> CTP. ATP + UTP + Ammonia <=> ADP + Orthophosphate + CTP (R00571, EC 6.3.4.2). Catalysed by CTP synthase: pyrG (BAD_0709). Alternatively: ATP + UTP + L-Glutamine + H2O <=> ADP + Orthophosphate + CTP + L-Glutamate (R00573, EC 6.3.4.2). Catalysed by CTP synthase: pyrG.
4. CTP <=> CDP. Reaction R00570. No gene is listed for this step.

[Isoleucine biosynthesis, pyruvate => 2-oxobutanoate (module M00535, partly present)]
1. Pyruvate <=> (R)-2-Methylmalate. Reaction R07399. No gene is listed for this step.
2. (R)-2-Methylmalate <=> 2-Methylmaleate. (R)-2-Methylmalate <=> 2-Methylmaleate + H2O (R03896, EC 4.2.1.35). Catalysed by 3-isopropylmalate/(R)-2-methylmalate dehydratase large subunit: leuC; 3-isopropylmalate/(R)-2-methylmalate dehydratase small subunit: leuD.
3. 2-Methylmaleate <=> D-erythro-3-Methylmalate. 2-Methylmaleate + H2O <=> D-erythro-3-Methylmalate (R03898, EC 4.2.1.35). Catalysed by 3-isopropylmalate/(R)-2-methylmalate dehydratase large subunit: leuC; 3-isopropylmalate/(R)-2-methylmalate dehydratase small subunit: leuD.
4. D-erythro-3-Methylmalate <=> 2-Oxobutanoate. 2-Oxobutanoate + CO2 + NADH + H+ <=> D-erythro-3-Methylmalate + NAD+ (R00994, EC 1.1.1.85). Catalysed by 3-isopropylmalate dehydrogenase: leuB.

[Trehalose biosynthesis, D-glucose-1P => trehalose (module M00565, partly present)]
1. D-Glucose 1-phosphate <=> ADP-glucose. ATP + D-Glucose 1-phosphate <=> Diphosphate + ADP-glucose (R00948, EC 2.7.7.27). Catalysed by glucose-1-phosphate adenylyltransferase: glgC (BAD_0716).
2. ADP-glucose <=> Amylose. Reaction R02421. No gene is listed for this step.
3. Amylose <=> Starch (R02110, EC 2.4.1.18). Catalysed by 1,4-alpha-glucan branching enzyme: glgB (BAD_0667).
4. Starch <=> Maltodextrin. Starch + n H2O <=> (n+1) Maltodextrin (R11261, EC 3.2.1.68). Catalysed by isoamylase: BAD_0311, treX (BAD_0683).
5. Maltodextrin <=> 1-alpha-D-[(1->4)-alpha-D-Glucosyl](n-1)-alpha-D-glucopyranoside. Reaction R01824. No gene is listed for this step.
6. 1-alpha-D-[(1->4)-alpha-D-Glucosyl](n-1)-alpha-D-glucopyranoside <=> alpha,alpha-Trehalose. Reaction R11256. No gene is listed for this step.

[Cysteine biosynthesis, methionine => cysteine (module M00609, partly present)]
1. L-Methionine <=> S-Adenosyl-L-methionine. Reaction R00177 (metK), as in step 1 of module M00035.
2. S-Adenosyl-L-methionine <=> S-Adenosyl-L-homocysteine. Reaction R10404. No gene is listed for this step.
3. S-Adenosyl-L-homocysteine <=> S-Ribosyl-L-homocysteine. S-Adenosyl-L-homocysteine + H2O <=> S-Ribosyl-L-homocysteine + Adenine (R00194, EC 3.2.2.9). Catalysed by adenosylhomocysteine nucleosidase: pfs (BAD_0275).
4. S-Ribosyl-L-homocysteine <=> L-Homocysteine. S-Ribosyl-L-homocysteine <=> (S)-4,5-Dihydroxypentane-2,3-dione + L-Homocysteine (R01291, EC 4.4.1.21). Catalysed by S-ribosylhomocysteine lyase: BAD_0493.
5. L-Homocysteine <=> L-Cystathionine. Reaction R10305. No gene is listed for this step.
6. L-Cystathionine <=> L-Cysteine. Reaction R01001. No gene is listed for this step.

[Pyrimidine deoxyribonucleotide biosynthesis, UDP => dTTP (module M00938, partly present)]
1. UDP <=> dUDP. Reaction R02018. No gene is listed for this step.
2. dUDP <=> dUTP. Reaction R02331. No gene is listed for this step.
3. dUTP <=> dUMP. dUTP + H2O <=> dUMP + Diphosphate (R02100, EC 3.6.1.23). Catalysed by dUTP diphosphatase: dut (BAD_1003).
4. dUMP <=> dTMP. dUMP + 5,10-Methylenetetrahydrofolate <=> Dihydrofolate + dTMP (R02101, EC 2.1.1.45). Catalysed by thymidylate synthase: thyA (BAD_0388).
5. dTMP <=> dTDP. ATP + dTMP <=> ADP + dTDP (R02094, EC 2.7.4.9). Catalysed by dTMP kinase: BAD_0162.
6. dTDP <=> dTTP. Reaction R02093. No gene is listed for this step.

[Galactofuranan biosynthesis, decaprenyl phosphate + UDP-GlcNAc (+ dTDP-Rha/UDP-Galf) => GL-5 (module M00888, partly present)]
1. Decaprenol phosphate + UDP-N-acetyl-D-glucosamine <=> GlcNAc-pyrophosphoryldecaprenol. UDP-N-acetyl-D-glucosamine + Decaprenol phosphate <=> UMP + GlcNAc-pyrophosphoryldecaprenol (R12075, EC 2.7.8.35). Catalysed by UDP-GlcNAc:undecaprenyl-phosphate/decaprenyl-phosphate GlcNAc-1-phosphate transferase: rfe (BAD_0449).
